One subsystem of BiGGr 562_58460, a genome-scale metabolic model of Escherichia coli (genome 562.58460): 14 reactions and 12 genes.
The model file names no subsystems; reactions are grouped by the subsystem or pathway that their identifiers have in BiGG, VMH, KEGG or MetaCyc, so a group may be only a fragment of its pathway.

- carbon dioxide + water ⇌ hydron + hydrogencarbonate in the cytosol. HCO3 equilibration reaction, encoded by OEPKEBMM_03638 or OEPKEBMM_03394.
- cyanate + 3 hydron + hydrogencarbonate → 2 carbon dioxide + ammonium in the cytosol. Cyanate aminohydrolase (EC 4.2.1.104), encoded by OEPKEBMM_03393.
- water + 2 hydron + (-)-ureidoglycolate → carbon dioxide + glyoxylate + 2 ammonium in the cytosol. Ureidoglycolate hydrolase (EC 3.5.1.116, 3.5.3.19), encoded by OEPKEBMM_03233.
- ATP(4-) + carbon dioxide + ammonium ⇌ ADP(3-) + carbamoyl phosphate(2-) + 2 hydron in the cytosol. Carbamate kinase (EC 2.7.2.2), encoded by OEPKEBMM_03218.
- hydron + NADH(2-) + 2 nitric oxide → water + dinitrogen oxide + NAD(1-) in the cytosol. NADH:flavorubredoxin oxidoreductase (EC 1.7.1.14), encoded by OEPKEBMM_00995 and OEPKEBMM_00996.
- allantoate + water + 2 hydron → carbon dioxide + ammonium + (S)-2-ureidoglycine zwitterion in the cytosol. Allantoate amidinohydrolase, encoded by OEPKEBMM_03223.
- water + (S)-2-ureidoglycine zwitterion → ammonium + (-)-ureidoglycolate in the cytosol. ureidoglycine aminohydrolase, encoded by OEPKEBMM_03224.
- 1-(5-hydroxy-2-oxo-2,3-dihydroimidazol-4-yl)urea + water → allantoate + hydron in the cytosol. allantoinase (EC 3.5.2.5), encoded by OEPKEBMM_03227.
- NADPH(4-) + 2 nitric oxide + 2 dioxygen → hydron + NADP(3-) + 2 nitrate in the cytosol. nitric oxide dioxygenase (EC 1.14.12.17), encoded by OEPKEBMM_01122.
- NADH(2-) + 2 nitric oxide + 2 dioxygen → hydron + NAD(1-) + 2 nitrate in the cytosol. nitric oxide dioxygenase (EC 1.14.12.17), encoded by OEPKEBMM_01122.
- dopaminium(1+) + water + dioxygen → 3,4-dihydroxyphenylacetaldehyde + hydrogen peroxide + ammonium in the periplasm. 4-(2-Aminoethyl)-1,2-benzenediol:oxygen oxidoreductase(deaminating)(flavin-containing) (EC 1.4.3.21, 1.4.3.4, 1.4.9.2), encoded by OEPKEBMM_02360.
- water + dioxygen + tyraminium → (4-hydroxyphenyl)acetaldehyde + hydrogen peroxide + ammonium in the periplasm. Tyramine:oxygen oxidoreductase(deaminating)(flavin-containing) (periplasm) (EC 1.4.3.21, 1.4.3.22, 1.4.3.4), encoded by OEPKEBMM_02360.
- water + dioxygen + 2-phenylethanaminium → hydrogen peroxide + ammonium + phenylacetaldehyde in the periplasm. Phenethylamine oxidase (EC 1.4.3.21, 1.4.3.22, 1.4.3.4), encoded by OEPKEBMM_02360.
- oxalurate + hydrogenphosphate → carbamoyl phosphate(2-) + oxamate in the cytosol. oxamate transcarbamoylase (EC 2.1.3.5), no gene assigned.

Subsystem: Nitrogen metabolism